anaerobic energy metabolism (invertebrates, cytosol) in an organism that the file does not name
Subsystem of halo_metacycmodel_50 (Halo-GEM), a genome-scale metabolic model of an organism that the file does not name. It holds 4 reactions and 6 genes.

1. alanine racemase (ALARACECAT-RXN), EC 5.1.1.1
   L-alanine ⇌ D-alanine  (system)
   Genes: g0499 or g0995

2. alanine aminotransferase;alanine:2-oxoglutarate aminotransferase;alanine transaminase;glutamatemdashpyruvate aminotransferase;L-alanine:2-oxoglutarate aminotransferase (ALANINE-AMINOTRANSFERASE-RXN), EC 2.6.1.2
   2-oxoglutarate + L-alanine ⇌ L-glutamate + pyruvate  (system)
   Genes: g3101

3. pyruvate kinase (PEPDEPHOS-RXN), EC 2.7.1.40
   ADP + phosphoenolpyruvate + H+ → ATP + pyruvate  (system)
   Genes: g1087 or g3400

4. malate dehydrogenase;malate dehydrogenase (NAD-linked);malate dehydrogenase (NAD) (MALATE-DEH-RXN), EC 1.1.1.37
   (S)-malate + NAD+ ⇌ NADH + oxaloacetate + H+  (system)
   Genes: g0610

Genes: g0499, g0995, g3101, g1087, g3400, g0610